Transport reactions in Homo sapiens (part 20 of 20)
Subsystem of blankName (saracardoso/Metabolic_Models), a genome-scale metabolic model of Homo sapiens. It holds 4195 reactions and 608 genes.

reaction | equation | compartment | EC | gene rule | PMID
MAR11599: Transport of 1-Octadeca-Trienoylglycerophosphocholine, Sn1-Lpc (18:3, Delta 9, 12, 15) | ATP [cytosol] + H2O [cytosol] + 1-Octadeca-Trienoylglycerophosphocholine, Sn1-Lpc (18:3, Delta 9, 12, 15) [cytosol] => ADP [cytosol] + H+ [cytosol] + Pi [cytosol] + 1-Octadeca-Trienoylglycerophosphocholine, Sn1-Lpc (18:3, Delta 9, 12, 15) [extracellular] | several | 3.6.3.44, 3.6.3.1 | ABCB4 or ATP8B1 or ATP8B2 or ABCA1 or ATP10A | 9070263, 11355874, 25947375
MAR11664: Transport of 1-Octadeca-Trienoylglycerophosphocholine, Sn1-Lpc (18:3, Delta 9, 12, 15), Vescicular | 1-Octadeca-Trienoylglycerophosphocholine, Sn1-Lpc (18:3, Delta 9, 12, 15) [extracellular] => 1-Octadeca-Trienoylglycerophosphocholine, Sn1-Lpc (18:3, Delta 9, 12, 15) [cytosol] | several | - | - | 10856719
MAR11600: Transport of 1-Octadeca-Trienoylglycerophosphocholine, Sn1-Lpc (18:3, Delta 6, 9, 12) | ATP [cytosol] + H2O [cytosol] + 1-Octadeca-Trienoylglycerophosphocholine, Sn1-Lpc (18:3, Delta 6, 9, 12) [cytosol] => ADP [cytosol] + H+ [cytosol] + Pi [cytosol] + 1-Octadeca-Trienoylglycerophosphocholine, Sn1-Lpc (18:3, Delta 6, 9, 12) [extracellular] | several | 3.6.3.44, 3.6.3.1 | ABCB4 or ATP8B1 or ATP8B2 or ABCA1 or ATP10A | 9070263, 11355874, 25947375
MAR11665: Transport of 1-Octadeca-Trienoylglycerophosphocholine, Sn1-Lpc (18:3, Delta 6, 9, 12), Vescicular | 1-Octadeca-Trienoylglycerophosphocholine, Sn1-Lpc (18:3, Delta 6, 9, 12) [extracellular] => 1-Octadeca-Trienoylglycerophosphocholine, Sn1-Lpc (18:3, Delta 6, 9, 12) [cytosol] | several | - | - | 10856719
MAR11601: Transport of 1-NoNADecanoylglycerophosphocholine, Sn1-Lpc (19:0) | ATP [cytosol] + H2O [cytosol] + 1-Nonadecanoylglycerophosphocholine, Sn1-Lpc (19:0) [cytosol] => ADP [cytosol] + H+ [cytosol] + Pi [cytosol] + 1-Nonadecanoylglycerophosphocholine, Sn1-Lpc (19:0) [extracellular] | several | 3.6.3.44, 3.6.3.1 | ABCB4 or ATP8B1 or ATP8B2 or ABCA1 or ATP10A | 9070263, 11355874, 25947375
MAR11666: Transport of 1-NoNADecanoylglycerophosphocholine, Sn1-Lpc (19:0), Vescicular | 1-Nonadecanoylglycerophosphocholine, Sn1-Lpc (19:0) [extracellular] => 1-Nonadecanoylglycerophosphocholine, Sn1-Lpc (19:0) [cytosol] | several | 3.6.3.44, 3.6.3.1 | - | 10856719
MAR11602: Transport of 1-Eicosenoylglycerophosphocholine (Delta 11) , Sn1-Lpc (20:1) | ATP [cytosol] + H2O [cytosol] + 1-Eicosenoylglycerophosphocholine (Delta 11) ,Sn1-Lpc (20:1) [cytosol] => ADP [cytosol] + H+ [cytosol] + Pi [cytosol] + 1-Eicosenoylglycerophosphocholine (Delta 11) ,Sn1-Lpc (20:1) [extracellular] | several | 3.6.3.44, 3.6.3.1 | ABCB4 or ATP8B1 or ATP8B2 or ABCA1 or ATP10A | 9070263, 11355874, 25947375
MAR11667: Transport of 1-Eicosenoylglycerophosphocholine (Delta 11) , Sn1-Lpc (20:1), Vescicular | 1-Eicosenoylglycerophosphocholine (Delta 11) ,Sn1-Lpc (20:1) [extracellular] => 1-Eicosenoylglycerophosphocholine (Delta 11) ,Sn1-Lpc (20:1) [cytosol] | several | 3.6.3.44, 3.6.3.1 | - | 10856719
MAR11603: Transport of 1-Dihomo-Linolenoylglycerophosphocholine (20:3, Delta 8, 11, 14), Lysopc A C20:3 | ATP [cytosol] + H2O [cytosol] + 1-Dihomo-Linolenoylglycerophosphocholine (20:3, Delta 8, 11, 14), Lysopc A C20:3 [cytosol] => ADP [cytosol] + H+ [cytosol] + Pi [cytosol] + 1-Dihomo-Linolenoylglycerophosphocholine (20:3, Delta 8, 11, 14), Lysopc A C20:3 [extracellular] | several | 3.6.3.44, 3.6.3.1 | ABCB4 or ATP8B1 or ATP8B2 or ABCA1 or ATP10A | 9070263, 11355874, 25947375
MAR11668: Transport of 1-Dihomo-Linolenoylglycerophosphocholine (20:3, Delta 8, 11, 14), Lysopc A C20:3, Vescicular | 1-Dihomo-Linolenoylglycerophosphocholine (20:3, Delta 8, 11, 14), Lysopc A C20:3 [extracellular] => 1-Dihomo-Linolenoylglycerophosphocholine (20:3, Delta 8, 11, 14), Lysopc A C20:3 [cytosol] | several | 3.6.3.44, 3.6.3.1 | - | 10856719
MAR11604: Transport of 1-Eicosatetraenoylglycerophosphocholine (Delta 8, 11, 14, 17), Sn1-Lpc (20:4) | ATP [cytosol] + H2O [cytosol] + 1-Eicosatetraenoylglycerophosphocholine (Delta 8, 11, 14, 17), Sn1-Lpc (20:4) [cytosol] => ADP [cytosol] + H+ [cytosol] + Pi [cytosol] + 1-Eicosatetraenoylglycerophosphocholine (Delta 8, 11, 14, 17), Sn1-Lpc (20:4) [extracellular] | several | 3.6.3.44, 3.6.3.1 | ABCB4 or ATP8B1 or ATP8B2 or ABCA1 or ATP10A | 9070263, 11355874, 25947375
MAR11669: Transport of 1-Eicosatetraenoylglycerophosphocholine (Delta 8, 11, 14, 17), Sn1-Lpc (20:4), Vescicular | 1-Eicosatetraenoylglycerophosphocholine (Delta 8, 11, 14, 17), Sn1-Lpc (20:4) [extracellular] => 1-Eicosatetraenoylglycerophosphocholine (Delta 8, 11, 14, 17), Sn1-Lpc (20:4) [cytosol] | several | 3.6.3.44, 3.6.3.1 | - | 10856719
MAR11605: Transport of 1-Eicosapentenoylglycerophosphocholine (Delta 5, 8, 11, 14, 17), Sn1-Lpc (20:5) | ATP [cytosol] + H2O [cytosol] + 1-Eicosapentenoylglycerophosphocholine (Delta 5, 8, 11, 14, 17), Sn1-Lpc (20:5) [cytosol] => ADP [cytosol] + H+ [cytosol] + Pi [cytosol] + 1-Eicosapentenoylglycerophosphocholine (Delta 5, 8, 11, 14, 17), Sn1-Lpc (20:5) [extracellular] | several | 3.6.3.44, 3.6.3.1 | ABCB4 or ATP8B1 or ATP8B2 or ABCA1 or ATP10A | 9070263, 11355874, 25947375
MAR11670: Transport of 1-Eicosapentenoylglycerophosphocholine (Delta 5, 8, 11, 14, 17), Sn1-Lpc (20:5), Vescicular | 1-Eicosapentenoylglycerophosphocholine (Delta 5, 8, 11, 14, 17), Sn1-Lpc (20:5) [extracellular] => 1-Eicosapentenoylglycerophosphocholine (Delta 5, 8, 11, 14, 17), Sn1-Lpc (20:5) [cytosol] | several | 3.6.3.44, 3.6.3.1 | - | 10856719
MAR11606: Transport of 1-Docosatetraenoylglycerophosphocholine (Delta 7, 10, 13, 16), Sn1-Lpc (22:4) | ATP [cytosol] + H2O [cytosol] + 1-Docosatetraenoylglycerophosphocholine (Delta 7, 10, 13, 16), Sn1-Lpc (22:4) [cytosol] => ADP [cytosol] + H+ [cytosol] + Pi [cytosol] + 1-Docosatetraenoylglycerophosphocholine (Delta 7, 10, 13, 16), Sn1-Lpc (22:4) [extracellular] | several | 3.6.3.44, 3.6.3.1 | ABCB4 or ATP8B1 or ATP8B2 or ABCA1 or ATP10A | 9070263, 11355874, 25947375
MAR11671: Transport of 1-Docosatetraenoylglycerophosphocholine (Delta 7, 10, 13, 16), Sn1-Lpc (22:4), Vescicular | 1-Docosatetraenoylglycerophosphocholine (Delta 7, 10, 13, 16), Sn1-Lpc (22:4) [extracellular] => 1-Docosatetraenoylglycerophosphocholine (Delta 7, 10, 13, 16), Sn1-Lpc (22:4) [cytosol] | several | 3.6.3.44, 3.6.3.1 | - | 10856719
MAR11607: Transport of 1-Docosapentenoylglycerophosphocholine (Delta 7, 10, 13, 16, 19), Sn1-Lpc (22:5)-W3 | ATP [cytosol] + H2O [cytosol] + 1-Docosapentenoylglycerophosphocholine (Delta 7, 10, 13, 16, 19), Sn1-Lpc (22:5)-W3 [cytosol] => ADP [cytosol] + H+ [cytosol] + Pi [cytosol] + 1-Docosapentenoylglycerophosphocholine (Delta 7, 10, 13, 16, 19), Sn1-Lpc (22:5)-W3 [extracellular] | several | 3.6.3.44, 3.6.3.1 | ABCB4 or ATP8B1 or ATP8B2 or ABCA1 or ATP10A | 9070263, 11355874, 25947375
MAR11672: Transport of 1-Docosapentenoylglycerophosphocholine (Delta 7, 10, 13, 16, 19), Sn1-Lpc (22:5)-W3, Vescicular | 1-Docosapentenoylglycerophosphocholine (Delta 7, 10, 13, 16, 19), Sn1-Lpc (22:5)-W3 [extracellular] => 1-Docosapentenoylglycerophosphocholine (Delta 7, 10, 13, 16, 19), Sn1-Lpc (22:5)-W3 [cytosol] | several | 3.6.3.44, 3.6.3.1 | - | 10856719
MAR11608: Transport of 1-Docosapentenoylglycerophosphocholine (Delta 4, 7, 10, 13, 16), Sn1-Lpc (22:5)-W6 | ATP [cytosol] + H2O [cytosol] + 1-Docosapentenoylglycerophosphocholine (Delta 4, 7, 10, 13, 16), Sn1-Lpc (22:5)-W6 [cytosol] => ADP [cytosol] + H+ [cytosol] + Pi [cytosol] + 1-Docosapentenoylglycerophosphocholine (Delta 4, 7, 10, 13, 16), Sn1-Lpc (22:5)-W6 [extracellular] | several | 3.6.3.44, 3.6.3.1 | ABCB4 or ATP8B1 or ATP8B2 or ABCA1 or ATP10A | 9070263, 11355874, 25947375
MAR11673: Transport of 1-Docosapentenoylglycerophosphocholine (Delta 4, 7, 10, 13, 16), Sn1-Lpc (22:5)-W6, Vescicular | 1-Docosapentenoylglycerophosphocholine (Delta 4, 7, 10, 13, 16), Sn1-Lpc (22:5)-W6 [extracellular] => 1-Docosapentenoylglycerophosphocholine (Delta 4, 7, 10, 13, 16), Sn1-Lpc (22:5)-W6 [cytosol] | several | 3.6.3.44, 3.6.3.1 | - | 10856719
MAR11609: Transport of 1-Lignocericylglycerophosphocholine (24:0), Lysopc A C24 | ATP [cytosol] + H2O [cytosol] + 1-Lignocericylglycerophosphocholine (24:0), Lysopc A C24 [cytosol] => ADP [cytosol] + H+ [cytosol] + Pi [cytosol] + 1-Lignocericylglycerophosphocholine (24:0), Lysopc A C24 [extracellular] | several | 3.6.3.44, 3.6.3.1 | ABCB4 or ATP8B1 or ATP8B2 or ABCA1 or ATP10A | 9070263, 11355874, 25947375
MAR11675: Transport of 1-Lignocericylglycerophosphocholine (24:0), Lysopc A C24, Vescicular | 1-Lignocericylglycerophosphocholine (24:0), Lysopc A C24 [extracellular] => 1-Lignocericylglycerophosphocholine (24:0), Lysopc A C24 [cytosol] | several | 3.6.3.44, 3.6.3.1 | - | 10856719
MAR11610: Transport of 1-Oleoylglycerophosphocholine (Delta 9) | ATP [cytosol] + H2O [cytosol] + 1-Oleoylglycerophosphocholine (Delta 9) [cytosol] => ADP [cytosol] + H+ [cytosol] + Pi [cytosol] + 1-Oleoylglycerophosphocholine (Delta 9) [extracellular] | several | 3.6.3.44, 3.6.3.1 | ABCB4 or ATP8B1 or ATP8B2 or ABCA1 or ATP10A | 9070263, 11355874, 25947375
MAR11676: Transport of 1-Oleoylglycerophosphocholine (Delta 9), Vescicular | 1-Oleoylglycerophosphocholine (Delta 9) [extracellular] => 1-Oleoylglycerophosphocholine (Delta 9) [cytosol] | several | 3.6.3.44, 3.6.3.1 | - | 10856719
MAR11611: Transport of 1-Palmitoleoylglycerophosphocholine (Delta 9) | ATP [cytosol] + H2O [cytosol] + 1-Palmitoleoylglycerophosphocholine (Delta 9) [cytosol] => ADP [cytosol] + H+ [cytosol] + Pi [cytosol] + 1-Palmitoleoylglycerophosphocholine (Delta 9) [extracellular] | several | 3.6.3.44, 3.6.3.1 | ABCB4 or ATP8B1 or ATP8B2 or ABCA1 or ATP10A | 9070263, 11355874, 25947375
MAR11678: Transport of 1-Palmitoleoylglycerophosphocholine (Delta 9), Vescicular | 1-Palmitoleoylglycerophosphocholine (Delta 9) [extracellular] => 1-Palmitoleoylglycerophosphocholine (Delta 9) [cytosol] | several | 3.6.3.44, 3.6.3.1 | - | 10856719
MAR11612: Transport of 1-Stearoylglycerophosphocholine | ATP [cytosol] + H2O [cytosol] + 1-Stearoylglycerophosphocholine [cytosol] => ADP [cytosol] + H+ [cytosol] + Pi [cytosol] + 1-Stearoylglycerophosphocholine [extracellular] | several | 3.6.3.44, 3.6.3.1 | ABCB4 or ATP8B1 or ATP8B2 or ABCA1 or ATP10A | 9070263, 11355874, 25947375
MAR11679: Transport of 1-Stearoylglycerophosphocholine, Vescicular | 1-Stearoylglycerophosphocholine [extracellular] => 1-Stearoylglycerophosphocholine [cytosol] | several | 3.6.3.44, 3.6.3.1 | - | 10856719
MAR11613: Transport of 1-Didecanoylglycerophosphoethanolamine (C12:0 Pe) | ATP [cytosol] + H2O [cytosol] + 1-Didecanoylglycerophosphoethanolamine (C12:0 Pe) [cytosol] => ADP [cytosol] + H+ [cytosol] + Pi [cytosol] + 1-Didecanoylglycerophosphoethanolamine (C12:0 Pe) [extracellular] | several | 3.6.3.1 | ATP11A or ATP11C | 25947375
MAR11680: Transport of 1-Didecanoylglycerophosphoethanolamine (C12:0 Pe), Vescicular | 1-Didecanoylglycerophosphoethanolamine (C12:0 Pe) [extracellular] => 1-Didecanoylglycerophosphoethanolamine (C12:0 Pe) [cytosol] | several | 3.6.3.44, 3.6.3.1 | - | 10856719
MAR11614: Transport of 1-Tridecanoylglycerophosphoethanolamine (C13:0 Pe) | ATP [cytosol] + H2O [cytosol] + 1-Tridecanoylglycerophosphoethanolamine (C13:0 Pe) [cytosol] => ADP [cytosol] + H+ [cytosol] + Pi [cytosol] + 1-Tridecanoylglycerophosphoethanolamine (C13:0 Pe) [extracellular] | several | 3.6.3.1 | ATP11A or ATP11C | 25947375
MAR11681: Transport of 1-Tridecanoylglycerophosphoethanolamine (C13:0 Pe), Vescicular | 1-Tridecanoylglycerophosphoethanolamine (C13:0 Pe) [extracellular] => 1-Tridecanoylglycerophosphoethanolamine (C13:0 Pe) [cytosol] | several | 3.6.3.44, 3.6.3.1 | - | 10856719
MAR11615: Transport of 1-Myristoylglycerophosphoethanolamine (C14:0 Pe) | ATP [cytosol] + H2O [cytosol] + 1-Myristoylglycerophosphoethanolamine (C14:0 Pe) [cytosol] => ADP [cytosol] + H+ [cytosol] + Pi [cytosol] + 1-Myristoylglycerophosphoethanolamine (C14:0 Pe) [extracellular] | several | 3.6.3.1 | ATP11A or ATP11C | 25947375
MAR11682: Transport of 1-Myristoylglycerophosphoethanolamine (C14:0 Pe), Vescicular | 1-Myristoylglycerophosphoethanolamine (C14:0 Pe) [extracellular] => 1-Myristoylglycerophosphoethanolamine (C14:0 Pe) [cytosol] | several | 3.6.3.44, 3.6.3.1 | - | 10856719
MAR11616: Transport of 1-Pentadecanoylglycerophosphoethanolamine (C15:0 Pe) | ATP [cytosol] + H2O [cytosol] + 1-Pentadecanoylglycerophosphoethanolamine (C15:0 Pe) [cytosol] => ADP [cytosol] + H+ [cytosol] + Pi [cytosol] + 1-Pentadecanoylglycerophosphoethanolamine (C15:0 Pe) [extracellular] | several | 3.6.3.1 | ATP11A or ATP11C | 25947375
MAR11683: Transport of 1-Pentadecanoylglycerophosphoethanolamine (C15:0 Pe), Vescicular | 1-Pentadecanoylglycerophosphoethanolamine (C15:0 Pe) [extracellular] => 1-Pentadecanoylglycerophosphoethanolamine (C15:0 Pe) [cytosol] | several | 3.6.3.44, 3.6.3.1 | - | 10856719
MAR11617: Transport of 1-Hexadecenoylglycerophosphoethanolamine (C16:1 Pe, Delta 9) | ATP [cytosol] + H2O [cytosol] + 1-Hexadecenoylglycerophosphoethanolamine (C16:1 Pe, Delta 9) [cytosol] => ADP [cytosol] + H+ [cytosol] + Pi [cytosol] + 1-Hexadecenoylglycerophosphoethanolamine (C16:1 Pe, Delta 9) [extracellular] | several | 3.6.3.1 | ATP11A or ATP11C | 25947375
MAR11684: Transport of 1-Hexadecenoylglycerophosphoethanolamine (C16:1 Pe, Delta 9), Vescicular | 1-Hexadecenoylglycerophosphoethanolamine (C16:1 Pe, Delta 9) [extracellular] => 1-Hexadecenoylglycerophosphoethanolamine (C16:1 Pe, Delta 9) [cytosol] | several | 3.6.3.44, 3.6.3.1 | - | 10856719
MAR11618: Transport of 1-Heptadecanoylglycerophosphoethanolamine (C17:0 Pe) | ATP [cytosol] + H2O [cytosol] + 1-Heptadecanoylglycerophosphoethanolamine (C17:0 Pe) [cytosol] => ADP [cytosol] + H+ [cytosol] + Pi [cytosol] + 1-Heptadecanoylglycerophosphoethanolamine (C17:0 Pe) [extracellular] | several | 3.6.3.1 | ATP11A or ATP11C | 25947375
MAR11685: Transport of 1-Heptadecanoylglycerophosphoethanolamine (C17:0 Pe), Vescicular | 1-Heptadecanoylglycerophosphoethanolamine (C17:0 Pe) [extracellular] => 1-Heptadecanoylglycerophosphoethanolamine (C17:0 Pe) [cytosol] | several | 3.6.3.44, 3.6.3.1 | - | 10856719
MAR11619: 1-Eicosatrienoylglycerophosphoethanolamine (Delta 11, 14, 17), Lpe (20:3) | ATP [cytosol] + H2O [cytosol] + 1-Eicosatrienoylglycerophosphoethanolamine (Delta 11, 14, 17), Lpe (20:3) [cytosol] => ADP [cytosol] + H+ [cytosol] + Pi [cytosol] + 1-Eicosatrienoylglycerophosphoethanolamine (Delta 11, 14, 17), Lpe (20:3) [extracellular] | several | 3.6.3.1 | ATP11A or ATP11C | 25947375
MAR11686: 1-Eicosatrienoylglycerophosphoethanolamine (Delta 11, 14, 17), Lpe (20:3), Vescicular | 1-Eicosatrienoylglycerophosphoethanolamine (Delta 11, 14, 17), Lpe (20:3) [extracellular] => 1-Eicosatrienoylglycerophosphoethanolamine (Delta 11, 14, 17), Lpe (20:3) [cytosol] | several | 3.6.3.44, 3.6.3.1 | - | 10856719
MAR11620: Transport of 1-Docosahexenoylglyceroethanolamine (Delta 4, 7, 10, 13, 16, 19), Lpe (22:6) | ATP [cytosol] + H2O [cytosol] + 1-Docosahexenoylglyceroethanolamine (Delta 4, 7, 10, 13, 16, 19), Lpe (22:6) [cytosol] => ADP [cytosol] + H+ [cytosol] + Pi [cytosol] + 1-Docosahexenoylglyceroethanolamine (Delta 4, 7, 10, 13, 16, 19), Lpe (22:6) [extracellular] | several | 3.6.3.1 | ATP11A or ATP11C | 25947375
MAR11687: Transport of 1-Docosahexenoylglyceroethanolamine (Delta 4, 7, 10, 13, 16, 19), Lpe (22:6), Vescicular | 1-Docosahexenoylglyceroethanolamine (Delta 4, 7, 10, 13, 16, 19), Lpe (22:6) [extracellular] => 1-Docosahexenoylglyceroethanolamine (Delta 4, 7, 10, 13, 16, 19), Lpe (22:6) [cytosol] | several | 3.6.3.44, 3.6.3.1 | - | 10856719
MAR11621: Transport of 2-Linoleoylglycerophosphoethanolamine | ATP [cytosol] + H2O [cytosol] + 2-Linoleoylglycerophosphoethanolamine [cytosol] => ADP [cytosol] + H+ [cytosol] + Pi [cytosol] + 2-Linoleoylglycerophosphoethanolamine [extracellular] | several | 3.6.3.1 | ATP11A or ATP11C | 25947375
MAR11688: Transport of 2-Linoleoylglycerophosphoethanolamine, Vescicular | 2-Linoleoylglycerophosphoethanolamine [extracellular] => 2-Linoleoylglycerophosphoethanolamine [cytosol] | several | 3.6.3.44, 3.6.3.1 | - | 10856719
MAR11622: Transport of 1-Arachidonoyl-Sn-Glycero-3-Phosphoethanolamine | ATP [cytosol] + H2O [cytosol] + 1-Arachidonoyl-Sn-Glycero-3-Phosphoethanolamine [cytosol] => ADP [cytosol] + H+ [cytosol] + Pi [cytosol] + 1-Arachidonoyl-Sn-Glycero-3-Phosphoethanolamine [extracellular] | several | 3.6.3.1 | ATP11A or ATP11C | 25947375
MAR11689: Transport of 1-Arachidonoyl-Sn-Glycero-3-Phosphoethanolamine, Vescicular | 1-Arachidonoyl-Sn-Glycero-3-Phosphoethanolamine [extracellular] => 1-Arachidonoyl-Sn-Glycero-3-Phosphoethanolamine [cytosol] | several | 3.6.3.44, 3.6.3.1 | - | 10856719
MAR11623: Transport of 1-Dihomo-Linolenoylglycerophosphoethanolamine (20:3, Delta 8, 11, 14) | ATP [cytosol] + H2O [cytosol] + 1-Dihomo-Linolenoylglycerophosphoethanolamine (20:3, Delta 8, 11, 14) [cytosol] => ADP [cytosol] + H+ [cytosol] + Pi [cytosol] + 1-Dihomo-Linolenoylglycerophosphoethanolamine (20:3, Delta 8, 11, 14) [extracellular] | several | 3.6.3.1 | ATP11A or ATP11C | 25947375
MAR11690: Transport of 1-Dihomo-Linolenoylglycerophosphoethanolamine (20:3, Delta 8, 11, 14), Vescicular | 1-Dihomo-Linolenoylglycerophosphoethanolamine (20:3, Delta 8, 11, 14) [extracellular] => 1-Dihomo-Linolenoylglycerophosphoethanolamine (20:3, Delta 8, 11, 14) [cytosol] | several | 3.6.3.44, 3.6.3.1 | - | 10856719
MAR11624: Transport of 1-Linoleoylglycerophosphoethanolamine (Delta 9, 12) | ATP [cytosol] + H2O [cytosol] + 1-Linoleoylglycerophosphoethanolamine (Delta 9,12) [cytosol] => ADP [cytosol] + H+ [cytosol] + Pi [cytosol] + 1-Linoleoylglycerophosphoethanolamine (Delta 9,12) [extracellular] | several | 3.6.3.1 | ATP11A or ATP11C | 25947375
MAR11691: Transport of 1-Linoleoylglycerophosphoethanolamine (Delta 9, 12), Vescicular | 1-Linoleoylglycerophosphoethanolamine (Delta 9,12) [extracellular] => 1-Linoleoylglycerophosphoethanolamine (Delta 9,12) [cytosol] | several | 3.6.3.44, 3.6.3.1 | - | 10856719
MAR11625: Transport of 1-Palmitoylglycerophosphoethanolamine | ATP [cytosol] + H2O [cytosol] + 1-Palmitoylglycerophosphoethanolamine [cytosol] => ADP [cytosol] + H+ [cytosol] + Pi [cytosol] + 1-Palmitoylglycerophosphoethanolamine [extracellular] | several | 3.6.3.1 | ATP11A or ATP11C | 25947375
MAR11693: Transport of 1-Palmitoylglycerophosphoethanolamine, Vescicular | 1-Palmitoylglycerophosphoethanolamine [extracellular] => 1-Palmitoylglycerophosphoethanolamine [cytosol] | several | 3.6.3.1 | - | 10856719
MAR11626: Transport of 1-Oleoylglycerophosphoethanolamine (Delta 9) | ATP [cytosol] + H2O [cytosol] + 1-Oleoylglycerophosphoethanolamine (Delta 9) [cytosol] => ADP [cytosol] + H+ [cytosol] + Pi [cytosol] + 1-Oleoylglycerophosphoethanolamine (Delta 9) [extracellular] | several | 3.6.3.1 | ATP11A or ATP11C | 25947375
MAR11692: Transport of 1-Oleoylglycerophosphoethanolamine (Delta 9), Vescicular | 1-Oleoylglycerophosphoethanolamine (Delta 9) [extracellular] => 1-Oleoylglycerophosphoethanolamine (Delta 9) [cytosol] | several | 3.6.3.1 | - | 10856719
MAR11627: Transport of 1-Palmitoylglycerophosphocholine | ATP [cytosol] + H2O [cytosol] + 1-Palmitoylglycerophosphocholine [cytosol] => ADP [cytosol] + H+ [cytosol] + Pi [cytosol] + 1-Palmitoylglycerophosphocholine [extracellular] | several | 3.6.3.44, 3.6.3.1 | ABCB4 or ATP8B1 or ATP8B2 or ABCA1 or ATP10A | 9070263, 11355874, 25947375
MAR11677: Transport of 1-Palmitoylglycerophosphocholine, Vescicular | 1-Palmitoylglycerophosphocholine [extracellular] => 1-Palmitoylglycerophosphocholine [cytosol] | several | 3.6.3.44, 3.6.3.1 | - | 10856719
MAR11628: Transport of 1-Stearoylglycerophosphoethanolamine | ATP [cytosol] + H2O [cytosol] + 1-Stearoylglycerophosphoethanolamine [cytosol] => ADP [cytosol] + H+ [cytosol] + Pi [cytosol] + 1-Stearoylglycerophosphoethanolamine [extracellular] | several | 3.6.3.1 | ATP11A or ATP11C | 25947375
MAR11694: Transport of 1-Stearoylglycerophosphoethanolamine, Vescicular | 1-Stearoylglycerophosphoethanolamine [extracellular] => 1-Stearoylglycerophosphoethanolamine [cytosol] | several | 3.6.3.1 | - | 10856719
MAR11630: Transport of Sphingomyelin (D18:0/24:1) | Sm (D18:0/24:1), Sphingomyelin [cytosol] => Sm (D18:0/24:1), Sphingomyelin [extracellular] | several | - | - | -
MAR11697: Transport of Sphingomyelin (D18:0/24:1) Vescicular Transport | Sm (D18:0/24:1), Sphingomyelin [extracellular] => Sm (D18:0/24:1), Sphingomyelin [cytosol] | several | 3.6.3.1 | - | 11581500, 10856719
MAR11696: Transport of Sphingomyelin (D18:0/24:1), Active Transport | ATP [cytosol] + H2O [cytosol] + Sm (D18:0/24:1), Sphingomyelin [cytosol] => ADP [cytosol] + H+ [cytosol] + Pi [cytosol] + Sm (D18:0/24:1), Sphingomyelin [extracellular] | several | 3.6.3.44 | ABCB1 or ABCC1 | -
MAR11631: Transport of Sphingomyelin (D18:1/14:0) | Sm (D18:1/14:0), Sphingomyelin [cytosol] => Sm (D18:1/14:0), Sphingomyelin [extracellular] | several | - | - | -
MAR11699: Transport of Sphingomyelin (D18:1/14:0), Vescicular Transport | Sm (D18:1/14:0), Sphingomyelin [extracellular] => Sm (D18:1/14:0), Sphingomyelin [cytosol] | several | 3.6.3.1 | - | 11581500, 10856719
MAR11698: Transport of Sphingomyelin (D18:1/14:0), Active Transport | ATP [cytosol] + H2O [cytosol] + Sm (D18:1/14:0), Sphingomyelin [cytosol] => ADP [cytosol] + H+ [cytosol] + Pi [cytosol] + Sm (D18:1/14:0), Sphingomyelin [extracellular] | several | 3.6.3.44 | ABCB1 or ABCC1 | -
MAR11632: Transport of Sphingomyelin (D18:1/15:0) | Sm (D18:1/15:0), Sphingomyelin [cytosol] => Sm (D18:1/15:0), Sphingomyelin [extracellular] | several | - | - | -
MAR11701: Transport of Sphingomyelin (D18:1/15:0), Vescicular Transport | Sm (D18:1/15:0), Sphingomyelin [extracellular] => Sm (D18:1/15:0), Sphingomyelin [cytosol] | several | 3.6.3.1 | - | 11581500, 10856719
MAR11700: Transport of Sphingomyelin (D18:1/15:0), Active Transport | ATP [cytosol] + H2O [cytosol] + Sm (D18:1/15:0), Sphingomyelin [cytosol] => ADP [cytosol] + H+ [cytosol] + Pi [cytosol] + Sm (D18:1/15:0), Sphingomyelin [extracellular] | several | 3.6.3.44 | ABCB1 or ABCC1 | -
MAR11633: Transport of Sphingomyelin (D18:1/16:0) | Sm (D18:1/16:0), Sphingomyelin [cytosol] => Sm (D18:1/16:0), Sphingomyelin [extracellular] | several | - | - | -
MAR11703: Transport of Sphingomyelin (D18:1/16:0), Vescicular Transport | Sm (D18:1/16:0), Sphingomyelin [extracellular] => Sm (D18:1/16:0), Sphingomyelin [cytosol] | several | 3.6.3.1 | - | 11581500, 10856719
MAR11702: Transport of Sphingomyelin (D18:1/16:0), Active Transport | ATP [cytosol] + H2O [cytosol] + Sm (D18:1/16:0), Sphingomyelin [cytosol] => ADP [cytosol] + H+ [cytosol] + Pi [cytosol] + Sm (D18:1/16:0), Sphingomyelin [extracellular] | several | 3.6.3.44 | ABCB1 or ABCC1 | -
MAR11634: Transport of Sphingomyelin (D18:1/16:1) | Sm (D18:1/16:1), Sphingomyelin [cytosol] => Sm (D18:1/16:1), Sphingomyelin [extracellular] | several | - | - | -
MAR11705: Transport of Sphingomyelin (D18:1/16:1), Vescicular Transport | Sm (D18:1/16:1), Sphingomyelin [extracellular] => Sm (D18:1/16:1), Sphingomyelin [cytosol] | several | 3.6.3.1 | - | 11581500, 10856719
MAR11704: Transport of Sphingomyelin (D18:1/16:1), Active Transport | ATP [cytosol] + H2O [cytosol] + Sm (D18:1/16:1), Sphingomyelin [cytosol] => ADP [cytosol] + H+ [cytosol] + Pi [cytosol] + Sm (D18:1/16:1), Sphingomyelin [extracellular] | several | 3.6.3.44 | ABCB1 or ABCC1 | -
MAR11635: Transport of Sphingomyelin (D18:1/17:0) | Sm (D18:1/17:0), Sphingomyelin [cytosol] => Sm (D18:1/17:0), Sphingomyelin [extracellular] | several | 2.3.1.13 | - | -
MAR11707: Transport of Sphingomyelin (D18:1/17:0), Vescicular | Sm (D18:1/17:0), Sphingomyelin [extracellular] => Sm (D18:1/17:0), Sphingomyelin [cytosol] | several | 3.6.3.1 | - | 11581500, 10856719
MAR11706: Transport of Sphingomyelin (D18:1/17:0), Active | ATP [cytosol] + H2O [cytosol] + Sm (D18:1/17:0), Sphingomyelin [cytosol] => ADP [cytosol] + H+ [cytosol] + Pi [cytosol] + Sm (D18:1/17:0), Sphingomyelin [extracellular] | several | 3.6.3.44 | ABCB1 or ABCC1 | -
MAR11636: Transport of Sphingomyelin (D18:1/18:0) | Sm (D18:1/18:0), Sphingomyelin [cytosol] => Sm (D18:1/18:0), Sphingomyelin [extracellular] | several | - | - | -
MAR11709: Transport of Sphingomyelin (D18:1/18:0), Vescicular | Sm (D18:1/18:0), Sphingomyelin [extracellular] => Sm (D18:1/18:0), Sphingomyelin [cytosol] | several | - | - | 11581500, 10856719
MAR11708: Transport of Sphingomyelin (D18:1/18:0), Active | ATP [cytosol] + H2O [cytosol] + Sm (D18:1/18:0), Sphingomyelin [cytosol] => ADP [cytosol] + H+ [cytosol] + Pi [cytosol] + Sm (D18:1/18:0), Sphingomyelin [extracellular] | several | 3.6.3.44 | ABCB1 or ABCC1 | -
MAR11637: Transport of Sphingomyelin (D18:1/18:1) | Sm (D18:1/18:1), Sphingomyelin [cytosol] => Sm (D18:1/18:1), Sphingomyelin [extracellular] | several | - | - | -
MAR11711: Transport of Sphingomyelin (D18:1/18:1), Vescicular | Sm (D18:1/18:1), Sphingomyelin [extracellular] => Sm (D18:1/18:1), Sphingomyelin [cytosol] | several | - | - | 11581500, 10856719
MAR11710: Transport of Sphingomyelin (D18:1/18:1), Active | ATP [cytosol] + H2O [cytosol] + Sm (D18:1/18:1), Sphingomyelin [cytosol] => ADP [cytosol] + H+ [cytosol] + Pi [cytosol] + Sm (D18:1/18:1), Sphingomyelin [extracellular] | several | 3.6.3.44 | ABCB1 or ABCC1 | -
MAR11638: Transport of Sphingomyelin (D18:1/20:0) | Sm (D18:1/20:0), Sphingomyelin [cytosol] => Sm (D18:1/20:0), Sphingomyelin [extracellular] | several | - | - | -
MAR11713: Transport of Sphingomyelin (D18:1/20:0), Vescicular | Sm (D18:1/20:0), Sphingomyelin [extracellular] => Sm (D18:1/20:0), Sphingomyelin [cytosol] | several | - | - | 11581500, 10856719
MAR11712: Transport of Sphingomyelin (D18:1/20:0), Active | ATP [cytosol] + H2O [cytosol] + Sm (D18:1/20:0), Sphingomyelin [cytosol] => ADP [cytosol] + H+ [cytosol] + Pi [cytosol] + Sm (D18:1/20:0), Sphingomyelin [extracellular] | several | 3.6.3.44 | ABCB1 or ABCC1 | -
MAR11639: Transport of Sphingomyelin (D18:1/20:1) | Sm (D18:1/20:1), Sphingomyelin [cytosol] => Sm (D18:1/20:1), Sphingomyelin [extracellular] | several | - | - | -
MAR11715: Transport of Sphingomyelin (D18:1/20:1), Vescicular | Sm (D18:1/20:1), Sphingomyelin [extracellular] => Sm (D18:1/20:1), Sphingomyelin [cytosol] | several | - | - | 11581500, 10856719
MAR11714: Transport of Sphingomyelin (D18:1/20:1), Active | ATP [cytosol] + H2O [cytosol] + Sm (D18:1/20:1), Sphingomyelin [cytosol] => ADP [cytosol] + H+ [cytosol] + Pi [cytosol] + Sm (D18:1/20:1), Sphingomyelin [extracellular] | several | 3.6.3.44 | ABCB1 or ABCC1 | -
MAR11640: Transport of Sphingomyelin (D18:1/21:0) | Sm (D18:1/21:0), Sphingomyelin [cytosol] => Sm (D18:1/21:0), Sphingomyelin [extracellular] | several | - | - | -
MAR11717: Transport of Sphingomyelin (D18:1/21:0), Vescicular | Sm (D18:1/21:0), Sphingomyelin [extracellular] => Sm (D18:1/21:0), Sphingomyelin [cytosol] | several | - | - | 11581500, 10856719
MAR11716: Transport of Sphingomyelin (D18:1/21:0), Active | ATP [cytosol] + H2O [cytosol] + Sm (D18:1/21:0), Sphingomyelin [cytosol] => ADP [cytosol] + H+ [cytosol] + Pi [cytosol] + Sm (D18:1/21:0), Sphingomyelin [extracellular] | several | 3.6.3.44 | ABCB1 or ABCC1 | -
MAR11641: Transport of Sphingomyelin (D18:1/22:0) | Sm (D18:1/22:0), Sphingomyelin [cytosol] => Sm (D18:1/22:0), Sphingomyelin [extracellular] | several | - | - | -
MAR11719: Transport of Sphingomyelin (D18:1/22:0), Vescicular Transport | Sm (D18:1/22:0), Sphingomyelin [extracellular] => Sm (D18:1/22:0), Sphingomyelin [cytosol] | several | - | - | 11581500, 10856719
MAR11718: Transport of Sphingomyelin (D18:1/22:0), Active Transport | ATP [cytosol] + H2O [cytosol] + Sm (D18:1/22:0), Sphingomyelin [cytosol] => ADP [cytosol] + H+ [cytosol] + Pi [cytosol] + Sm (D18:1/22:0), Sphingomyelin [extracellular] | several | 3.6.3.44 | ABCB1 or ABCC1 | -
MAR11642: Transport of Sphingomyelin (D18:1/22:1) | Sm (D18:1/22:1), Sphingomyelin [cytosol] => Sm (D18:1/22:1), Sphingomyelin [extracellular] | several | 2.3.1.13 | - | -
MAR11721: Transport of Sphingomyelin (D18:1/22:1), Vescicular | Sm (D18:1/22:1), Sphingomyelin [extracellular] => Sm (D18:1/22:1), Sphingomyelin [cytosol] | several | - | - | 11581500, 10856719
MAR11720: Transport of Sphingomyelin (D18:1/22:1), Active | ATP [cytosol] + H2O [cytosol] + Sm (D18:1/22:1), Sphingomyelin [cytosol] => ADP [cytosol] + H+ [cytosol] + Pi [cytosol] + Sm (D18:1/22:1), Sphingomyelin [extracellular] | several | 3.6.3.44 | ABCB1 or ABCC1 | -
MAR11643: Transport of Sphingomyelin (D18:1/23:0) | Sm (D18:1/23:0), Sphingomyelin [cytosol] => Sm (D18:1/23:0), Sphingomyelin [extracellular] | several | - | - | -
MAR11723: Transport of Sphingomyelin (D18:1/23:0), Vescicular | Sm (D18:1/23:0), Sphingomyelin [extracellular] => Sm (D18:1/23:0), Sphingomyelin [cytosol] | several | - | - | 11581500, 10856719
MAR11722: Transport of Sphingomyelin (D18:1/23:0), Active | ATP [cytosol] + H2O [cytosol] + Sm (D18:1/23:0), Sphingomyelin [cytosol] => ADP [cytosol] + H+ [cytosol] + Pi [cytosol] + Sm (D18:1/23:0), Sphingomyelin [extracellular] | several | 3.6.3.44 | ABCB1 or ABCC1 | -
MAR11644: Transport of Sphingomyelin (D18:0/24:0) | Sm (D18:0/24:0), Sphingomyelin [cytosol] => Sm (D18:0/24:0), Sphingomyelin [extracellular] | several | - | - | -
MAR11725: Transport of Sphingomyelin (D18:0/24:0), Vescicular Transport | Sm (D18:0/24:0), Sphingomyelin [extracellular] => Sm (D18:0/24:0), Sphingomyelin [cytosol] | several | - | - | 11581500, 10856719
MAR11724: Transport of Sphingomyelin (D18:0/24:0), Active Transport | ATP [cytosol] + H2O [cytosol] + Sm (D18:0/24:0), Sphingomyelin [cytosol] => ADP [cytosol] + H+ [cytosol] + Pi [cytosol] + Sm (D18:0/24:0), Sphingomyelin [extracellular] | several | 3.6.3.44 | ABCB1 or ABCC1 | -
MAR11645: Transport of Sphingomyelin (D18:0/25:0) | Sm (D18:0/25:0), Sphingomyelin [cytosol] => Sm (D18:0/25:0), Sphingomyelin [extracellular] | several | - | - | -
MAR11727: Transport of Sphingomyelin (D18:0/25:0), Vescicular Transport | Sm (D18:0/25:0), Sphingomyelin [extracellular] => Sm (D18:0/25:0), Sphingomyelin [cytosol] | several | - | - | 11581500, 10856719
MAR11726: Transport of Sphingomyelin (D18:0/25:0), Active Transport | ATP [cytosol] + H2O [cytosol] + Sm (D18:0/25:0), Sphingomyelin [cytosol] => ADP [cytosol] + H+ [cytosol] + Pi [cytosol] + Sm (D18:0/25:0), Sphingomyelin [extracellular] | several | 3.6.3.44 | ABCB1 or ABCC1 | -
MAR11728: Transport of 2-Hydroxy-Isocaproate, Extracellular, Uptake | 2-Hydroxy-Isocaproate [extracellular] => 2-Hydroxy-Isocaproate [cytosol] | several | 3.6.3.44 | - | -
MAR11729: Transport of 2-Hydroxy-Isocaproate, Extracellular, Secretion | 2-Hydroxy-Isocaproate [cytosol] => 2-Hydroxy-Isocaproate [extracellular] | several | - | - | -
MAR11775: Facilitated Diffusion via Aquaporin into Extracellular Space | methylamine [cytosol] <=> methylamine [extracellular] | several | 3.6.3.44 | AQP8 | 15948717
MAR11803: Transport via Proton Antiport (Ammonium Transporter Rh Type C Or Type B) into Extracellular Space | H+ [cytosol] + methylamine [extracellular] <=> H+ [extracellular] + methylamine [cytosol] | several | - | RHBG or RHCG | -
MAR11808: Uptake via Octn2 Transporter into Extracellular Space | Na+ [extracellular] + hexadecenoylcarnitine(9) [extracellular] => hexadecenoylcarnitine(9) [cytosol] + Na+ [cytosol] | several | - | SLC1A5 or SLC22A5 | 9685390, 11306651
MAR11948: Passive Diffusion into Extracellular Space | hexadecenoylcarnitine(9) [cytosol] <=> hexadecenoylcarnitine(9) [extracellular] | several | - | - | 26037250
MAR11815: Transport As Vitamin D | calcitriol [extracellular] => calcitriol [cytosol] | several | - | NPC1L1 or SCARB1 or CD36 | -
MAR11964: Assumed Passive Diffusion into Extracellular Space | calcitriol [cytosol] => calcitriol [extracellular] | several | - | - | -
MAR11986: Transport of Apo B, Extracellular | apoB100 [cytosol] => apoB100 [extracellular] | several | - | - | -
MAR11988: Transport of Apo B, Extracellular | apoB100 [extracellular] => apoB100 [cytosol] | several | - | - | -
MAR11989: Transport of Apo C1, Extracellular | apoC1 [cytosol] => apoC1 [extracellular] | several | - | - | -
MAR11991: Transport of Apo C1, Extracellular | apoC1 [extracellular] => apoC1 [cytosol] | several | - | - | -
MAR11992: Transport of Apo C2, Extracellular | apoC2 [cytosol] => apoC2 [extracellular] | several | - | - | -
MAR11994: Transport of Apo C2, Extracellular | apoC2 [extracellular] => apoC2 [cytosol] | several | - | - | -
MAR11995: Transport of Apo C3, Extracellular | apoC3 [cytosol] => apoC3 [extracellular] | several | - | - | -
MAR11997: Transport of Apo C3, Extracellular | apoC3 [extracellular] => apoC3 [cytosol] | several | - | - | -
MAR11998: Transport of Apo E, Extracellular | apoE [cytosol] => apoE [extracellular] | several | - | - | -
MAR12000: Transport of Apo E, Extracellular | apoE [extracellular] => apoE [cytosol] | several | - | - | -
MAR10082 | ATP [cytosol] + H2O [cytosol] + omega-muricholic acid [cytosol] => ADP [cytosol] + H+ [cytosol] + Pi [cytosol] + omega-muricholic acid [extracellular] | several | - | ABCB11 or ABCC3 | 17404808, 19498215
MAR10118 | 2 Na+ [extracellular] + omega-muricholic acid [extracellular] => 2 Na+ [cytosol] + omega-muricholic acid [cytosol] | several | - | SLC10A1 | 17404808, 19498215
MAR10103 | ATP [cytosol] + H2O [cytosol] + hyocholic acid [cytosol] => ADP [cytosol] + H+ [cytosol] + Pi [cytosol] + hyocholic acid [extracellular] | several | - | ABCB11 or ABCC3 | 17404808, 19498215
MAR10119 | 2 Na+ [extracellular] + hyocholic acid [extracellular] => 2 Na+ [cytosol] + hyocholic acid [cytosol] | several | - | SLC10A1 | 17404808, 19498215
MAR10110 | ATP [cytosol] + H2O [cytosol] + dehydrocholic acid [cytosol] => ADP [cytosol] + H+ [cytosol] + Pi [cytosol] + dehydrocholic acid [extracellular] | several | - | ABCB11 or ABCC3 | 17404808, 19498215
MAR10120 | 2 Na+ [extracellular] + dehydrocholic acid [extracellular] => 2 Na+ [cytosol] + dehydrocholic acid [cytosol] | several | - | SLC10A1 | 17404808, 19498215
MAR10125 | ATP [cytosol] + H2O [cytosol] + tauro-hyodeoxycholic acid [cytosol] => ADP [cytosol] + H+ [cytosol] + Pi [cytosol] + tauro-hyodeoxycholic acid [extracellular] | several | - | ABCB11 or ABCC3 | 17404808, 19498215
MAR10127 | 2 Na+ [extracellular] + tauro-hyodeoxycholic acid [extracellular] => 2 Na+ [cytosol] + tauro-hyodeoxycholic acid [cytosol] | several | - | SLC10A1 | 17404808, 19498215
Boundary reactions, extracellular, both ways: lathosterol.